One subsystem of 2702.97 (emmamglass/bacterialvaginosis_interactions), a genome-scale metabolic model of Gardnerella vaginalis: 3 reactions and 4 genes.
The model file names no subsystems; reactions are grouped by the subsystem or pathway that their identifiers have in BiGG, VMH, KEGG or MetaCyc, so a group may be only a fragment of its pathway.
The model names genes by KEGG entries, such as hae:halTADL_3051. These are probably homologs, not this organism's own genes.

- 10-Formyltetrahydrofolate + H2O <-> Formate + Tetrahydrofolate + H+ in the cytosol. Formyltetrahydrofolate Hydrolase (EC 3.5.1.10), encoded by hae:halTADL_3051.
- 2-Phosphoglycolate + H2O -> Glycolate + Phosphate in the cytosol. Phosphoglycolate Phosphatase, Glyoxysomal (EC 3.1.3.18), encoded by gvg:HMPREF0421_20820 or cgy:CGLY_10085.
- 1,2-Ethanediol + NAD <-> NADH + H+ + Glycolaldehyde in the cytosol. 1,2-Ethanediol:Nad+ Oxidoreductase (EC 1.1.1.77), encoded by gvh:HMPREF9231_0868.

Subsystem: Glyoxylate and dicarboxylate metabolism